agita_genomic (mishakula-group/Dechloromonas_agitata_GSM): Chloroalkane and chloroalkene degradation
Organism: an organism or community that the file does not name
3 reactions and 3 genes.
The model file names no subsystems; reactions are grouped by the subsystem or pathway that their identifiers have in BiGG, VMH, KEGG or MetaCyc, so a group may be only a fragment of its pathway.

- 2-Chloroethanal0 [agitata_c] + H2O0 [agitata_c] + NAD0 [agitata_c] + 0.01 agitata_rxn03598_agitata_c0_agitata_c upper bound [fraction_reaction] <=> Chloroacetic acid0 [agitata_c] + 2 H+0 [agitata_c] + NADH0 [agitata_c] + 0.01 agitata_rxn03598_agitata_c0_agitata_c lower bound [fraction_reaction]. Chloroacetaldehyde:NAD+ oxidoreductase (EC 1.2.1.3, 1.1.1.70), encoded by agitata_NZ_KI912532_1_1338042_1336603 or agitata_NZ_KI912532_1_1972421_1970919.
- trans-3-Chloro-2-propene-1-ol0 [agitata_c] + NAD0 [agitata_c] + 0.01 agitata_rxn14054_agitata_c0_agitata_c upper bound [fraction_reaction] <=> 3-Chloroallyl aldehyde0 [agitata_c] + H+0 [agitata_c] + NADH0 [agitata_c] + 0.01 agitata_rxn14054_agitata_c0_agitata_c lower bound [fraction_reaction]. trans-3-Chloro-2-propene-1-ol:NAD+ oxidoreductase (EC 1.1.1.1), encoded by agitata_NZ_KI912532_1_1578478_1579611.
- cis-3-Chloro-2-propene-1-ol0 [agitata_c] + NAD0 [agitata_c] + 0.01 agitata_rxn14089_agitata_c0_agitata_c upper bound [fraction_reaction] <=> cis-3-Chloroallyl aldehyde0 [agitata_c] + H+0 [agitata_c] + NADH0 [agitata_c] + 0.01 agitata_rxn14089_agitata_c0_agitata_c lower bound [fraction_reaction]. cis-3-chloro-2-propene-1-ol:NAD+ oxidoreductase (EC 1.1.1.1), encoded by agitata_NZ_KI912532_1_1578478_1579611.

Genes: agitata_NZ_KI912532_1_1338042_1336603, agitata_NZ_KI912532_1_1972421_1970919, agitata_NZ_KI912532_1_1578478_1579611